One subsystem of SRR9220697.asm1 (Gibbons-Lab/2021_microbiome_course_data), a genome-scale metabolic model of an organism or community that the file does not name: 24 reactions and 26 genes.
The model file names no subsystems; reactions are grouped by the subsystem or pathway that their identifiers have in BiGG, VMH, KEGG or MetaCyc, so a group may be only a fragment of its pathway.

1. 4-(cytidine 5'-diphospho)-2-C-methyl-D-erythritol kinase
   4-(cytidine 5'-diphospho)-2-C-methyl-D-erythritol + ATP → 2-phospho-4-(cytidine 5'-diphospho)-2-C-methyl-D-erythritol + ADP + H+  (cytosol)
   Genes: k141_34_64

2. Dephospho-CoA kinase
   ATP + Dephospho-CoA → ADP + Coenzyme A + H+  (cytosol)
   Genes: k141_57_16

3. GTP cyclohydrolase II
   GTP + 3 H2O → 2 5 Diamino 6 hydroxy 4 5 phosphoribosylamino pyrimidine + Formate + 2 H+ + Diphosphate  (cytosol)
   Genes: k141_39_17

4. ATP:GTP 3'-diphosphotransferase, EC 2.7.6.5
   ATP + GTP → AMP + Guanosine 3'-diphosphate 5'-triphosphate + H+  (cytosol)
   Genes: k141_48_102 or k141_48_146

5. Hydroxyethylthiazole kinase
   4-Methyl-5-(2-hydroxyethyl)-thiazole + ATP → 4-Methyl-5-(2-phosphoethyl)-thiazole + ADP + H+  (cytosol)
   Genes: k141_11_51

6. Hydroxymethylpyrimidine kinase (ATP)
   4-Amino-5-hydroxymethyl-2-methylpyrimidine + ATP → 4-Amino-2-methyl-5-phosphomethylpyrimidine + ADP + H+  (cytosol)
   Genes: k141_11_52

7. 6-hydroxymethyl-dihydropterin pyrophosphokinase
   6-hydroxymethyl dihydropterin + ATP → 6-hydroxymethyl-dihydropterin pyrophosphate + AMP + H+  (cytosol)

8. Lipoate-ATP adenylate transferase
   ATP + H+ + Lipoate → Lipoyl-AMP + Diphosphate  (cytosol)
   Genes: k141_48_443

9. Mevalonate kinase (atp)
   ATP + R Mevalonate → R 5 Phosphomevalonate + ADP + H+  (cytosol)
   Genes: k141_55_27

10. NAD kinase
   ATP + Nicotinamide adenine dinucleotide → ADP + Nicotinamide adenine dinucleotide phosphate + H+  (cytosol)
   Genes: k141_48_101

11. Nicotinamide ribonucleotide phosphohydrolase
   H2O + NMN → Phosphate + N Ribosylnicotinamide  (cytosol)
   Genes: k141_23_4

12. Purine-nucleoside phosphorylase
   Phosphate + N Ribosylnicotinamide ⇌ Nicotinamide + Alpha-D-Ribose 1-phosphate + H+  (cytosol)
   Genes: k141_60_10

13. Nucleotide phosphatase
   Nicotinate D-ribonucleoside + Phosphate ⇌ Nicotinate + Alpha-D-Ribose 1-phosphate + H+  (cytosol)
   Genes: k141_60_10

14. Pyridoxal kinase
   ATP + Pyridoxal → ADP + Pyridoxal 5'-phosphate + H+  (cytosol)
   Genes: k141_11_52

15. Riboflavin kinase
   ATP + Riboflavin C17H20N4O6 → ADP + FMN C17H19N4O9P + H+  (cytosol)
   Genes: k141_28_57

16. FMN adenylyltransferase
   ATP + FMN C17H19N4O9P + H+ → Flavin adenine dinucleotide oxidized + Diphosphate  (cytosol)
   Genes: k141_28_57

17. Riboflavin synthase
   4-(1-D-Ribitylamino)-5-aminouracil + 3,4-dihydroxy-2-butanone 4-phosphate → 6,7-Dimethyl-8-(1-D-ribityl)lumazine + 2 H2O + Phosphate  (cytosol)
   Genes: k141_39_18

18. Staphyloferrin A Mediated Iron Acquisition
   Fe2+ + Staphyloferrin A ⇌ Iron bound extracellular staphyloferrin A  (extracellular space)
   Genes: k141_64_82 and k141_64_83 and k141_64_84

19. Staphyloferrin B Mediated Iron Acquisition
   Fe2+ + Staphyloferrin B ⇌ Iron bound extracellular staphyloferrin B  (extracellular space)
   Genes: k141_64_82 and k141_64_83 and k141_64_84

20. Superoxide dismutase
   2 Superoxide anion + 2 H+ → Hydrogen peroxide + O2  (cytosol)
   Genes: k141_48_326

21. O-succinylbenzoate-CoA ligase
   ATP + Coenzyme A + O-Succinylbenzoate → AMP + Diphosphate + O-Succinylbenzoyl-CoA  (cytosol)
   Genes: k141_57_133

22. Hydrogen peroxide reductase (thioredoxin), EC 1.11.1.15, 1.11.1.16
   Hydrogen peroxide + Reduced thioredoxin → 2 H2O + Oxidized thioredoxin  (cytosol)
   Genes: k141_22_114 or k141_22_94 or k141_49_79 or (k141_22_114 and k141_49_79) or (k141_22_94 and k141_49_79) or (k141_49_43 and k141_49_79)

23. Thiazole phosphate synthesis
   ATP + L-Cysteine + 1-deoxy-D-xylulose 5-phosphate + L-Tyrosine → 4-Hydroxy-benzyl alcohol + 4-Methyl-5-(2-phosphoethyl)-thiazole + L-Alanine + AMP + CO2 + H2O + Diphosphate + H+  (cytosol)
   Genes: k141_48_503 or k141_61_86

24. Thiamine diphosphokinase
   ATP + Thiamin → AMP + Thiamine diphosphate + H+  (cytosol)
   Genes: k141_34_86

Subsystem: Cofactor and Prosthetic Group Metabolism